# Valine, leucine and isoleucine degradation - Rickettsia prowazekii GvV257
KEGG pathway rpg00280
Organism: Rickettsia prowazekii GvV257 (Prokaryotes > Bacteria > Alphaproteobacteria > Rickettsia)
Projected from a reference pathway through KEGG orthologs, so not all of it need apply to this organism.
Class: Metabolism > Amino acid metabolism

[Reactions]
L-Leucine <=> 4-Methyl-2-oxopentanoate. L-Leucine + 2-Oxoglutarate <=> 4-Methyl-2-oxopentanoate + L-Glutamate (R01090, EC 2.6.1.42). Catalysed by branched-chain amino acid aminotransferase: MA5_03440.
Enzyme N6-(dihydrolipoyl)lysine => Enzyme N6-(lipoyl)lysine. Enzyme N6-(dihydrolipoyl)lysine + NAD+ <=> Enzyme N6-(lipoyl)lysine + NADH + H+ (R07618, EC 1.8.1.4). Catalysed by dihydrolipoyl dehydrogenase: MA5_00985, MA5_03595.
Propanoyl-CoA => (S)-Methylmalonyl-CoA. ATP + Propanoyl-CoA + HCO3- <=> ADP + Orthophosphate + (S)-Methylmalonyl-CoA (R01859, EC 6.4.1.3). Catalysed by propionyl-CoA carboxylase alpha subunit: MA5_00035; propionyl-CoA carboxylase beta subunit: MA5_00040.
2-Methylbut-2-enoyl-CoA => (2S,3S)-3-Hydroxy-2-methylbutanoyl-CoA. (2S,3S)-3-Hydroxy-2-methylbutanoyl-CoA <=> 2-Methylbut-2-enoyl-CoA + H2O (R04204, EC 4.2.1.17). Catalysed by 3-hydroxyacyl-CoA dehydrogenase / enoyl-CoA hydratase / 3-hydroxybutyryl-CoA epimerase: MA5_04045.
(2S,3S)-3-Hydroxy-2-methylbutanoyl-CoA <=> 2-Methylacetoacetyl-CoA. (2S,3S)-3-Hydroxy-2-methylbutanoyl-CoA + NAD+ <=> 2-Methylacetoacetyl-CoA + NADH + H+ (R04203, EC 1.1.1.35). Catalysed by 3-hydroxyacyl-CoA dehydrogenase / enoyl-CoA hydratase / 3-hydroxybutyryl-CoA epimerase: MA5_04045.
Acetyl-CoA <=> Acetoacetyl-CoA. 2 Acetyl-CoA <=> CoA + Acetoacetyl-CoA (R00238, EC 2.3.1.9). Catalysed by acetyl-CoA C-acetyltransferase: MA5_00645.
2-Methylprop-2-enoyl-CoA => (S)-3-Hydroxyisobutyryl-CoA. 2-Methylprop-2-enoyl-CoA + H2O <=> (S)-3-Hydroxyisobutyryl-CoA (R04224, EC 4.2.1.17). Catalysed by 3-hydroxyacyl-CoA dehydrogenase / enoyl-CoA hydratase / 3-hydroxybutyryl-CoA epimerase: MA5_04045.
3-Methylcrotonyl-CoA <=> 3-Hydroxyisovaleryl-CoA. 3-Hydroxyisovaleryl-CoA <=> 3-Methylcrotonyl-CoA + H2O (R04137, EC 4.2.1.17). Catalysed by 3-hydroxyacyl-CoA dehydrogenase / enoyl-CoA hydratase / 3-hydroxybutyryl-CoA epimerase: MA5_04045.
L-Valine <=> 3-Methyl-2-oxobutanoic acid. L-Valine + 2-Oxoglutarate <=> 3-Methyl-2-oxobutanoic acid + L-Glutamate (R01214, EC 2.6.1.42). Catalysed by branched-chain amino acid aminotransferase: MA5_03440.
L-Isoleucine <=> (S)-3-Methyl-2-oxopentanoic acid. L-Isoleucine + 2-Oxoglutarate <=> (S)-3-Methyl-2-oxopentanoic acid + L-Glutamate (R02199, EC 2.6.1.42). Catalysed by branched-chain amino acid aminotransferase: MA5_03440.
